One subsystem of BU (cumbof/muODE), a genome-scale metabolic model of an organism or community that the file does not name: 71 reactions and 16 genes.

1. ATP:D-glucose 6-phosphotransferase, EC 2.7.1.1, 2.7.1.2
   D-Glucose + ATP -> H+ + ADP + D-glucose-6-phosphate  (cytosol)
   Genes: CP102263_1_436
   KEGG R00299; MetaNetX MNXR100612

2. D-glucose-6-phosphate aldose-ketose-isomerase, EC 5.3.1.9
   D-glucose-6-phosphate <-> D-fructose-6-phosphate  (cytosol)
   Genes: CP102263_1_1572 or CP102263_1_3765
   KEGG R00771; MetaNetX MNXR106678

3. D-Fructose 6-phosphate:D-glyceraldehyde-3-phosphate glycolaldehyde transferase, EC 2.2.1.1
   D-fructose-6-phosphate + Glyceraldehyde3-phosphate <-> D-Xylulose5-phosphate + D-Erythrose4-phosphate  (cytosol)
   Genes: CP102263_1_2229
   KEGG R01067; MetaNetX MNXR106812

4. D-Ribulose-5-phosphate 3-epimerase, EC 5.1.3.1
   D-Ribulose5-phosphate <-> D-Xylulose5-phosphate  (cytosol)
   Genes: CP102263_1_129
   KEGG R01529; MetaNetX MNXR104083

5. Sedoheptulose-7-phosphate:D-glyceraldehyde-3-phosphate glycolaldehyde transferase, EC 2.2.1.1
   Glyceraldehyde3-phosphate + Sedoheptulose7-phosphate <-> ribose-5-phosphate + D-Xylulose5-phosphate  (cytosol)
   Genes: CP102263_1_2229
   MetaNetX MNXR107105

6. D-ribose-5-phosphate aldose-ketose-isomerase, EC 5.3.1.6
   ribose-5-phosphate <-> D-Ribulose5-phosphate  (cytosol)
   MetaNetX MNXR106809

7. D-ribose-5-phosphate aldose-ketose-isomerase, EC 5.3.1.6
   alpha-D-Ribose 5-phosphate <-> D-Ribulose5-phosphate  (cytosol)

8. sedoheptulose-7-phosphate:D-glyceraldehyde-3-phosphate glycolaldehydetransferase, EC 2.2.1.1
   ribose-5-phosphate + Aminofructose 6-phosphate <-> Sedoheptulose7-phosphate + Iminoerythrose 4-phosphate  (cytosol)
   Genes: CP102263_1_2229
   MetaNetX MNXR110376

9. sedoheptulose-7-phosphate:D-glyceraldehyde-3-phosphate glyceronetransferase, EC 2.2.1.2
   Glyceraldehyde3-phosphate + Sedoheptulose7-phosphate <-> D-fructose-6-phosphate + D-Erythrose4-phosphate  (cytosol)
   Genes: CP102263_1_2004
   KEGG R08575; MetaNetX MNXR112107

10. beta-D-Glucose 6-phosphate ketol-isomerase, EC 5.3.1.9
   beta-D-Glucose 6-phosphate <-> D-fructose-6-phosphate  (cytosol)
   Genes: CP102263_1_1572 or CP102263_1_3765

11. beta-D-Fructose 6-phosphate:D-glyceraldehyde-3-phosphate glycolaldehyde transferase, EC 2.2.1.1
   Glyceraldehyde3-phosphate + 6-O-phosphonato-beta-D-fructofuranose <-> D-Xylulose5-phosphate + D-Erythrose4-phosphate  (cytosol)
   Genes: CP102263_1_2229

12. D-xylulose-5-phosphate:thiamin diphosphate glycolaldehydetransferase, EC 2.2.1.1
   TPP + D-Xylulose5-phosphate <-> Glyceraldehyde3-phosphate + 2-(1,2-Dihydroxyethyl)-TPP  (cytosol)
   Genes: CP102263_1_2229
   KEGG R06861; MetaNetX MNXR110598

13. D-Glyceraldehyde-3-phosphate:NAD+ oxidoreductase(phosphorylating), EC 1.2.1.12
   Phosphate + NAD + Glyceraldehyde3-phosphate <-> H+ + NADH + 1,3-Bisphospho-D-glycerate  (cytosol)
   Genes: CP102263_1_1735
   KEGG R01061; MetaNetX MNXR100040

14. ATP:3-phospho-D-glycerate 1-phosphotransferase, EC 2.7.2.3
   ATP + 3-Phosphoglycerate <-> ADP + 1,3-Bisphospho-D-glycerate  (cytosol)
   Genes: CP102263_1_1991
   KEGG R01512; MetaNetX MNXR102538

15. 3-phospho-D-glycerate 1,2-phosphomutase, EC 5.4.2.11
   H+ + 1,3-Bisphospho-D-glycerate -> DPG  (cytosol)
   Genes: CP102263_1_3184
   KEGG R01662; MetaNetX MNXR107112

16. 2,3-bisphospho-D-glycerate 2-phosphohydrolase, EC 5.4.2.11
   H2O + DPG -> 2 H+ + Phosphate + 3-Phosphoglycerate  (cytosol)
   Genes: CP102263_1_3184

17. 2-Phospho-D-glycerate 2,3-phosphomutase, EC 5.4.2.12
   2-Phospho-D-glycerate <-> 3-Phosphoglycerate  (cytosol)
   Genes: CP102263_1_1387 or CP102263_1_3184 or CP102263_1_628
   KEGG R01518; MetaNetX MNXR102547

18. Sedoheptulose-7-phosphate:D-glyceraldehyde-3-phosphate glycolaldehyde transferase, EC 2.2.1.1
   Glyceraldehyde3-phosphate + Sedoheptulose7-phosphate <-> D-Xylulose5-phosphate + alpha-D-Ribose 5-phosphate  (cytosol)
   Genes: CP102263_1_2229

19. sedoheptulose-7-phosphate:D-glyceraldehyde-3-phosphate glycolaldehydetransferase, EC 2.2.1.1
   Aminofructose 6-phosphate + alpha-D-Ribose 5-phosphate <-> Sedoheptulose7-phosphate + Iminoerythrose 4-phosphate  (cytosol)
   Genes: CP102263_1_2229

20. D-Sedoheptulose-7-phosphate:thiamin diphosphate glycolaldehydetransferase, EC 2.2.1.1
   TPP + Sedoheptulose7-phosphate <-> ribose-5-phosphate + 2-(1,2-Dihydroxyethyl)-TPP  (cytosol)
   Genes: CP102263_1_2229
   MetaNetX MNXR110600

21. D-Sedoheptulose-7-phosphate:thiamin diphosphate glycolaldehydetransferase, EC 2.2.1.1
   TPP + Sedoheptulose7-phosphate <-> 2-(1,2-Dihydroxyethyl)-TPP + alpha-D-Ribose 5-phosphate  (cytosol)
   Genes: CP102263_1_2229

22. alpha-D-Glucose 6-phosphate ketol-isomerase, EC 5.3.1.9
   D-glucose-6-phosphate <-> beta-D-Glucose 6-phosphate  (cytosol)
   Genes: CP102263_1_1572 or CP102263_1_3765

23. ATP:acetate phosphotransferase, EC 2.7.2.1
   ATP + Acetate <-> ADP + Acetylphosphate  (cytosol)
   Genes: CP102263_1_3050 or CP102263_1_496
   KEGG R00315; MetaNetX MNXR95269

24. 2-phospho-D-glycerate hydro-lyase (phosphoenolpyruvate-forming), EC 4.2.1.11
   2-Phospho-D-glycerate <-> H2O + Phosphoenolpyruvate  (cytosol)
   Genes: CP102263_1_2128 or CP102263_1_3385
   KEGG R00658; MetaNetX MNXR97932

25. ATP:pyruvate 2-O-phosphotransferase, EC 2.7.1.40
   H+ + ADP + Phosphoenolpyruvate -> Pyruvate + ATP  (cytosol)
   Genes: CP102263_1_765
   KEGG R00200; MetaNetX MNXR103371

26. GTP:pyruvate 2-O-phosphotransferase, EC 2.7.1.40
   H+ + Phosphoenolpyruvate + GDP -> Pyruvate + GTP  (cytosol)
   Genes: CP102263_1_765
   KEGG R00430; MetaNetX MNXR100460

27. CTP:pyruvate 2-O-phosphotransferase, EC 2.7.1.40
   H+ + Phosphoenolpyruvate + CDP -> Pyruvate + CTP  (cytosol)
   Genes: CP102263_1_765
   KEGG R00572; MetaNetX MNXR103373

28. UTP:pyruvate 2-O-phosphotransferase, EC 2.7.1.40
   H+ + UDP + Phosphoenolpyruvate -> Pyruvate + UTP  (cytosol)
   Genes: CP102263_1_765
   KEGG R00659; MetaNetX MNXR103372

29. ITP:pyruvate 2-O-phosphotransferase, EC 2.7.1.40
   H+ + Phosphoenolpyruvate + IDP -> Pyruvate + ITP  (cytosol)
   Genes: CP102263_1_765
   KEGG R00724; MetaNetX MNXR103374

30. ITP:D-glucose 6-phosphotransferase, EC 2.7.1.1, 2.7.1.2
   D-Glucose + ITP -> H+ + D-glucose-6-phosphate + IDP  (cytosol)
   Genes: CP102263_1_436
   KEGG R00725; MetaNetX MNXR105324

31. ITP:D-fructose 6-phosphotransferase, EC 2.7.1.1, 2.7.1.2
   D-Fructose + ITP -> H+ + IDP + D-fructose-6-phosphate  (cytosol)
   Genes: CP102263_1_436
   KEGG R00876; MetaNetX MNXR106729

32. ITP:D-mannose 6-phosphotransferase, EC 2.7.1.1, 2.7.1.2
   ITP + D-Mannose -> H+ + IDP + D-mannose-6-phosphate  (cytosol)
   Genes: CP102263_1_436
   KEGG R01327; MetaNetX MNXR105328

33. ITP:D-glucosamine 6-phosphotransferase, EC 2.7.1.1, 2.7.1.2
   ITP + GLUM -> H+ + IDP + D-Glucosamine phosphate  (cytosol)
   Genes: CP102263_1_436
   KEGG R01964; MetaNetX MNXR105330

34. ITP:D-hexose 6-phosphotransferase, EC 2.7.1.1, 2.7.1.2
   ITP + D-Hexose -> IDP + D-Hexose 6-phosphate  (cytosol)
   Genes: CP102263_1_436
   KEGG R02849; MetaNetX MNXR107774

35. ITP:D-hexose 6-phosphotransferase, EC 2.7.1.1, 2.7.1.2
   ITP + Sorbitol -> H+ + IDP + Sorbitol 6-phosphate  (cytosol)
   Genes: CP102263_1_436
   KEGG R02867; MetaNetX MNXR107788

36. ITP:D-glucose 6-phosphotransferase, EC 2.7.1.1, 2.7.1.2
   ITP + ALPHA-D-GLUCOSE -> H+ + IDP + 6-O-phosphonato-alpha-D-glucopyranose  (cytosol)
   Genes: CP102263_1_436

37. alpha-D-Glucose 6-phosphate ketol-isomerase, EC 5.3.1.9
   6-O-phosphonato-alpha-D-glucopyranose <-> 6-O-phosphonato-beta-D-fructofuranose  (cytosol)
   Genes: CP102263_1_1572 or CP102263_1_3765

38. ITP:D-glucose 6-phosphotransferase, EC 2.7.1.1, 2.7.1.2
   beta-D-Glucose + ITP -> H+ + IDP + beta-D-Glucose 6-phosphate  (cytosol)
   Genes: CP102263_1_436

39. ITP:D-fructose 6-phosphotransferase, EC 2.7.1.1, 2.7.1.2
   D-Fructose + ITP -> H+ + IDP + 6-O-phosphonato-beta-D-fructofuranose  (cytosol)
   Genes: CP102263_1_436

40. ITP:D-mannose 6-phosphotransferase, EC 2.7.1.1, 2.7.1.2
   ITP + ALPHA-D-MANNOSE -> H+ + IDP + D-mannose-6-phosphate  (cytosol)
   Genes: CP102263_1_436

41. ITP:D-mannose 6-phosphotransferase, EC 2.7.1.1, 2.7.1.2
   ITP + beta-D-Mannose -> H+ + IDP + D-mannose-6-phosphate  (cytosol)
   Genes: CP102263_1_436

42. ITP:D-glucosamine 6-phosphotransferase, EC 2.7.1.1, 2.7.1.2
   ITP + beta-D-Glucosamine -> H+ + IDP + D-Glucosamine phosphate  (cytosol)
   Genes: CP102263_1_436

43. dATP:pyruvate 2-O-phosphotransferase, EC 2.7.1.40
   H+ + Phosphoenolpyruvate + dADP -> Pyruvate + dATP  (cytosol)
   Genes: CP102263_1_765
   KEGG R01138; MetaNetX MNXR97145

44. dATP:D-glucose 6-phosphotransferase, EC 2.7.1.1, 2.7.1.2
   D-Glucose + dATP -> H+ + D-glucose-6-phosphate + dADP  (cytosol)
   Genes: CP102263_1_436
   KEGG R01139; MetaNetX MNXR105325

45. dATP:D-fructose 6-phosphotransferase, EC 2.7.1.1, 2.7.1.2
   D-Fructose + dATP -> H+ + D-fructose-6-phosphate + dADP  (cytosol)
   Genes: CP102263_1_436
   KEGG R01140; MetaNetX MNXR106836

46. dATP:D-mannose 6-phosphotransferase, EC 2.7.1.1, 2.7.1.2
   dATP + D-Mannose -> H+ + D-mannose-6-phosphate + dADP  (cytosol)
   Genes: CP102263_1_436
   KEGG R01330; MetaNetX MNXR105329

47. dATP:D-glucosamine 6-phosphotransferase, EC 2.7.1.1, 2.7.1.2
   dATP + GLUM -> H+ + D-Glucosamine phosphate + dADP  (cytosol)
   Genes: CP102263_1_436
   KEGG R01965; MetaNetX MNXR105331

48. dATP:D-hexose 6-phosphotransferase, EC 2.7.1.1, 2.7.1.2
   dATP + D-Hexose -> dADP + D-Hexose 6-phosphate  (cytosol)
   Genes: CP102263_1_436
   KEGG R02850; MetaNetX MNXR107775

49. dATP:D-hexose 6-phosphotransferase, EC 2.7.1.1, 2.7.1.2
   dATP + Sorbitol -> H+ + dADP + Sorbitol 6-phosphate  (cytosol)
   Genes: CP102263_1_436
   KEGG R02868; MetaNetX MNXR107789

50. dATP:D-glucose 6-phosphotransferase, EC 2.7.1.1, 2.7.1.2
   dATP + ALPHA-D-GLUCOSE -> H+ + dADP + 6-O-phosphonato-alpha-D-glucopyranose  (cytosol)
   Genes: CP102263_1_436

51. dATP:D-glucose 6-phosphotransferase, EC 2.7.1.1, 2.7.1.2
   beta-D-Glucose + dATP -> H+ + dADP + beta-D-Glucose 6-phosphate  (cytosol)
   Genes: CP102263_1_436

52. dATP:D-fructose 6-phosphotransferase, EC 2.7.1.1, 2.7.1.2
   D-Fructose + dATP -> H+ + dADP + 6-O-phosphonato-beta-D-fructofuranose  (cytosol)
   Genes: CP102263_1_436

53. dATP:D-mannose 6-phosphotransferase, EC 2.7.1.1, 2.7.1.2
   dATP + ALPHA-D-MANNOSE -> H+ + D-mannose-6-phosphate + dADP  (cytosol)
   Genes: CP102263_1_436

54. dATP:D-mannose 6-phosphotransferase, EC 2.7.1.1, 2.7.1.2
   dATP + beta-D-Mannose -> H+ + D-mannose-6-phosphate + dADP  (cytosol)
   Genes: CP102263_1_436

55. dATP:D-glucosamine 6-phosphotransferase, EC 2.7.1.1, 2.7.1.2
   dATP + beta-D-Glucosamine -> H+ + D-Glucosamine phosphate + dADP  (cytosol)
   Genes: CP102263_1_436

56. dGTP:pyruvate 2-O-phosphotransferase, EC 2.7.1.40
   H+ + Phosphoenolpyruvate + dGDP -> Pyruvate + dGTP  (cytosol)
   Genes: CP102263_1_765
   KEGG R01858; MetaNetX MNXR95613

57. NTP:pyruvate O2-phosphotransferase, EC 2.7.1.40
   H+ + Phosphoenolpyruvate + NDP -> Pyruvate + NTP  (cytosol)
   Genes: CP102263_1_765
   KEGG R02320; MetaNetX MNXR107441

58. ATP:D-fructose 6-phosphotransferase, EC 2.7.1.1, 2.7.1.2
   ATP + D-Fructose -> H+ + ADP + D-fructose-6-phosphate  (cytosol)
   Genes: CP102263_1_436
   KEGG R00760; MetaNetX MNXR106668

59. ATP:D-mannose 6-phosphotransferase, EC 2.7.1.1, 2.7.1.2
   ATP + D-Mannose -> H+ + ADP + D-mannose-6-phosphate  (cytosol)
   Genes: CP102263_1_436
   KEGG R01326; MetaNetX MNXR95795

60. ATP:beta-D-glucose 6-phosphotransferase, EC 2.7.1.1, 2.7.1.2
   beta-D-Glucose + ATP -> H+ + ADP + beta-D-Glucose 6-phosphate  (cytosol)
   Genes: CP102263_1_436
   KEGG R01600; MetaNetX MNXR107081

61. ATP:D-glucosamine 6-phosphotransferase, EC 2.7.1.1, 2.7.1.2
   ATP + GLUM -> H+ + ADP + D-Glucosamine phosphate  (cytosol)
   Genes: CP102263_1_436
   KEGG R01961; MetaNetX MNXR100613

62. ATP:D-hexose 6-phosphotransferase, EC 2.7.1.1, 2.7.1.2
   ATP + D-Hexose -> ADP + D-Hexose 6-phosphate  (cytosol)
   Genes: CP102263_1_436
   KEGG R02848; MetaNetX MNXR107773

63. ATP:D-hexose 6-phosphotransferase, EC 2.7.1.1, 2.7.1.2
   ATP + Sorbitol -> H+ + ADP + Sorbitol 6-phosphate  (cytosol)
   Genes: CP102263_1_436
   KEGG R02865; MetaNetX MNXR107786

64. 3-Phospho-D-erythronate hydro-lyase, EC 4.2.1.11
   3-Phospho-D-erythronate <-> H2O + Phosphoenol-4-deoxy-3-tetrulosonate  (cytosol)
   Genes: CP102263_1_2128 or CP102263_1_3385
   KEGG R04206; MetaNetX MNXR108733

65. ATP:D-fructose 6-phosphotransferase, EC 2.7.1.1, 2.7.1.2
   ATP + D-Fructose -> H+ + ADP + 6-O-phosphonato-beta-D-fructofuranose  (cytosol)
   Genes: CP102263_1_436

66. ATP:D-mannose 6-phosphotransferase, EC 2.7.1.1, 2.7.1.2
   ATP + ALPHA-D-MANNOSE -> H+ + ADP + D-mannose-6-phosphate  (cytosol)
   Genes: CP102263_1_436

67. ATP:D-mannose 6-phosphotransferase, EC 2.7.1.1, 2.7.1.2
   ATP + beta-D-Mannose -> H+ + ADP + D-mannose-6-phosphate  (cytosol)
   Genes: CP102263_1_436

68. ATP:alpha-D-glucose 6-phosphotransferase, EC 2.7.1.1, 2.7.1.2
   ATP + ALPHA-D-GLUCOSE -> H+ + ADP + 6-O-phosphonato-alpha-D-glucopyranose  (cytosol)
   Genes: CP102263_1_436

69. ATP:D-glucosamine 6-phosphotransferase, EC 2.7.1.1, 2.7.1.2
   ATP + beta-D-Glucosamine -> H+ + ADP + D-Glucosamine phosphate  (cytosol)
   Genes: CP102263_1_436

70. ATP:D-fructose 6-phosphotransferase, EC 2.7.1.1, 2.7.1.2
   ATP + FRUCTOSE -> H+ + ADP + 6-O-phosphonato-beta-D-fructofuranose  (cytosol)
   Genes: CP102263_1_436

71. Ribulose Phosphate 3 Epimerase, EC 5.1.3.1
   L-ribulose-5-phosphate <-> L-Xylulose 5-phosphate  (cytosol)
   Genes: CP102263_1_129

Genes: CP102263_1_765, CP102263_1_436, CP102263_1_3050, CP102263_1_496, CP102263_1_2128, CP102263_1_3385, CP102263_1_1572, CP102263_1_3765, CP102263_1_1735, CP102263_1_2229, CP102263_1_1991, CP102263_1_3184, CP102263_1_1387, CP102263_1_628, CP102263_1_129, CP102263_1_2004

Subsystem: BIFIDOSHUNT2